A KEGG organism pathway
Organism: Vibrio sp. J383 (Prokaryotes > Bacteria > other Gammaproteobacteria > Vibrio)
Genes are placed on KEGG's reference pathway by orthology. The organism may not use every step.
Only part of this genome's gene assignments is listed here.

## Reactions
  2-Oxoadipate => Glutaryl-CoA. 2-Oxoadipate + CoA + NAD+ <=> Glutaryl-CoA + CO2 + NADH + H+ (R01933, EC 1.2.1.-). Catalysed by 2-oxoglutarate dehydrogenase E2 component (dihydrolipoamide succinyltransferase): odhB (M4S28_13070).
  Crotonoyl-CoA => (S)-3-Hydroxybutanoyl-CoA. (S)-3-Hydroxybutanoyl-CoA <=> Crotonoyl-CoA + H2O (R03026, EC 4.2.1.17). Catalysed by 3-hydroxyacyl-CoA dehydrogenase / enoyl-CoA hydratase / 3-hydroxybutyryl-CoA epimerase: fadJ (M4S28_05540); 3-hydroxyacyl-CoA dehydrogenase / enoyl-CoA hydratase / 3-hydroxybutyryl-CoA epimerase / enoyl-CoA isomerase: fadB (M4S28_01440).
  (S)-3-Hydroxybutanoyl-CoA => Acetoacetyl-CoA. (S)-3-Hydroxybutanoyl-CoA + NAD+ <=> Acetoacetyl-CoA + NADH + H+ (R01975, EC 1.1.1.35). Catalysed by 3-hydroxyacyl-CoA dehydrogenase / enoyl-CoA hydratase / 3-hydroxybutyryl-CoA epimerase: fadJ; 3-hydroxyacyl-CoA dehydrogenase / enoyl-CoA hydratase / 3-hydroxybutyryl-CoA epimerase / enoyl-CoA isomerase: fadB.

Name of this pathway: Tryptophan metabolism - Vibrio sp. J383
KEGG pathway viz00380
Class: Metabolism > Amino acid metabolism
